Starch and sucrose metabolism in Escherichia coli P02997067 6
Subsystem of AGORA2 Escherichia coli P02997067 6, a genome-scale metabolic model of Escherichia coli P02997067 6, version 2.01. It holds 20 reactions and 14 genes.

1. Amylomaltase (maltotriose), EC 2.4.1.25
   Maltose + maltotriose → D-glucose + Maltotetraose  (cytosol)
   Genes: ECP029970676_RS22050
   MetaNetX MNXR94163

2. Maltose phosphorylase, EC 2.4.1.8
   Maltose + phosphate ⇌ beta D-Glucose 1-phosphate + D-glucose  (cytosol)
   Genes: ECP029970676_RS10360 and ECP029970676_RS10360
   MetaNetX MNXR93724

3. alpha,alpha-Trehalose:orthophosphate beta-D-glucosyltransferase, EC 2.4.1.64
   phosphate + Trehalose ⇌ beta D-Glucose 1-phosphate + D-glucose  (cytosol)
   Genes: ECP029970676_RS10360 and ECP029970676_RS10360
   MetaNetX MNXR93767

4. Amylomaltase (maltotetraose), EC 2.4.1.25
   Maltose + Maltotetraose → D-glucose + maltopentaose  (cytosol)
   Genes: ECP029970676_RS22050
   MetaNetX MNXR94164

5. Amylomaltase (maltopentaose), EC 2.4.1.25
   Maltose + maltopentaose → D-glucose + Maltohexaose  (cytosol)
   Genes: ECP029970676_RS22050
   MetaNetX MNXR94165

6. Amylomaltase (maltohexaose), EC 2.4.1.25
   Maltose + Maltohexaose → D-glucose + maltoheptaose  (cytosol)
   Genes: ECP029970676_RS22050
   MetaNetX MNXR94166

7. Maltodextrin phosphorylase (maltoheptaose), EC 2.4.1.1
   maltoheptaose + phosphate ⇌ D-Glucose 1-phosphate + Maltohexaose  (cytosol)
   Genes: ECP029970676_RS22055
   MetaNetX MNXR39736

8. Maltodextrin phosphorylase (maltopentaose), EC 2.4.1.1
   maltopentaose + phosphate ⇌ D-Glucose 1-phosphate + Maltotetraose  (cytosol)
   Genes: ECP029970676_RS22055
   MetaNetX MNXR83380

9. Maltodextrin phosphorylase (maltohexaose), EC 2.4.1.1
   Maltohexaose + phosphate ⇌ D-Glucose 1-phosphate + maltopentaose  (cytosol)
   Genes: ECP029970676_RS22055
   MetaNetX MNXR39735

10. 1,4-beta-D-Glucan glucohydrolase, reversible, EC 3.2.1.21
   cellobiose + H2O ⇌ 2 beta D-glucose  (cytosol)
   Genes: ECP029970676_RS15330
   MetaNetX MNXR14507

11. glycogen synthase (ADPGlc), EC 2.4.1.21
   ADP alpha-D-glucoside(2-) → ADP + Glycogen + H+  (cytosol)
   Genes: ECP029970676_RS22125
   MetaNetX MNXR80378

12. glycogen phosphorylase
   Glycogen + phosphate → D-Glucose 1-phosphate  (cytosol)
   Genes: ECP029970676_RS22055 or ECP029970676_RS22120
   MetaNetX MNXR93939

13. Alpha-Glucosidase, EC 3.2.1.20
   H2O + Maltose → 2 D-glucose  (cytosol)
   Genes: ECP029970676_RS04420
   KEGG R00028; MetaNetX MNXR101350

14. maltose-6-phosphate hydrolase, EC 3.2.1.122
   H2O + Maltose 6-phosphate → D-Glucose 6-phosphate + D-glucose  (cytosol)
   MetaNetX MNXR93691

15. alpha,alpha-trehalose-phosphate synthase (UDP-forming), EC 2.4.1.15
   D-Glucose 6-phosphate + UDPglucose → H+ + alpha,alpha-Trehalose 6-phosphate + UDP  (cytosol)
   Genes: ECP029970676_RS13755
   MetaNetX MNXR69996

16. trehalose-6-phosphate hydrolase, EC 3.2.1.93
   H2O + alpha,alpha-Trehalose 6-phosphate → D-Glucose 6-phosphate + D-glucose  (cytosol)
   Genes: ECP029970676_RS26860
   MetaNetX MNXR93690

17. trehalose-phosphatase, EC 3.1.3.12
   H2O + alpha,alpha-Trehalose 6-phosphate → phosphate + Trehalose  (cytosol)
   Genes: ECP029970676_RS13760
   MetaNetX MNXR5121

18. Alpha, Alpha-Trehalase, EC 3.2.1.28
   H2O + Trehalose → 2 D-glucose  (cytosol)
   Genes: ECP029970676_RS09705 or ECP029970676_RS22730
   KEGG R06103; MetaNetX MNXR95163

19. maltose O-acetyltransferase, EC 2.3.1.79
   Acetyl-CoA + Maltose ⇌ Acetyl-maltose + CoA  (cytosol)
   Genes: ECP029970676_RS04720
   MetaNetX MNXR3392

20. UDPglucose Pyrophosphohydrolase, EC 3.6.1.45, 3.6.1.8, 3.6.1.9
   H2O + UDPglucose → D-Glucose 1-phosphate + 2 H+ + UMP  (cytosol)
   Genes: ECP029970676_RS04830
   KEGG R00287; MetaNetX MNXR105070